One subsystem of AGORA2 Enterococcus faecalis TX1342, a genome-scale metabolic model of Enterococcus faecalis TX1342, version 2.01: 5 reactions and 6 genes.

1. glutamate racemase, EC 5.1.1.3
   D-Glutamate <=> L-glutamate  (cytosol)
   Genes: HMPREF9518_RS09085

2. Glutamine Synthetase, EC 6.3.1.2
   ATP + L-glutamate + Ammonium => ADP + L-glutamine + H+ + phosphate  (cytosol)
   Genes: HMPREF9518_RS05715

3. L-Glutamate:NADP+ oxidoreductase (transaminating), EC 1.4.1.13
   2 L-glutamate + NADP+ <=> 2-Oxoglutarate + L-glutamine + H+ + NADPH  (cytosol)
   Genes: HMPREF9518_RS07105 and (HMPREF9518_RS12380 or HMPREF9518_RS12280)

4. glutamate dehydrogenase (NADP), EC 1.4.1.4
   L-glutamate + H2O + NADP+ <=> 2-Oxoglutarate + H+ + NADPH + Ammonium  (cytosol)
   Genes: HMPREF9518_RS14490

5. 1-pyrroline-5-carboxylate dehydrogenase, EC 1.5.1.12
   1-Pyrroline-5-carboxylate + 2 H2O + NAD+ => L-glutamate + H+ + NADH  (cytosol)

Subsystem: Glutamate metabolism